Biosynthesis of cofactors - Mycobacterium stomatepiae (part 2 of 2)
KEGG pathway msto01240
Organism: Mycobacterium stomatepiae (Prokaryotes > Bacteria > Actinomycetota > Mycobacterium)
Projected from a reference pathway through KEGG orthologs, so not all of it need apply to this organism.

## Menaquinone biosynthesis, chorismate (+ polyprenyl-PP) => menaquinol (module M00116, partly present)
Step 7: 1,4-Dihydroxy-2-naphthoyl-CoA => 1,4-Dihydroxy-2-naphthoate. 1,4-Dihydroxy-2-naphthoyl-CoA + H2O <=> 1,4-Dihydroxy-2-naphthoate + CoA (R07262, EC 3.1.2.28). Catalysed by 1,4-dihydroxy-2-naphthoyl-CoA hydrolase: MSTO_07450.
Step 8: 1,4-Dihydroxy-2-naphthoate + all-trans-Polyprenyl diphosphate => Demethylmenaquinol. all-trans-Polyprenyl diphosphate + 1,4-Dihydroxy-2-naphthoate <=> Demethylmenaquinol + Diphosphate + CO2 (R10757, EC 2.5.1.74). Catalysed by 1,4-dihydroxy-2-naphthoate polyprenyltransferase: menA (MSTO_31070).
Step 9: Demethylmenaquinol => Menaquinol. Demethylmenaquinol + S-Adenosyl-L-methionine <=> Menaquinol + S-Adenosyl-L-homocysteine (R09736, EC 2.1.1.163). Catalysed by demethylmenaquinone methyltransferase / 2-methoxy-6-polyprenyl-1,4-benzoquinol methylase: menG (MSTO_30710).

## Tetrahydrofolate biosynthesis, mediated by ribA and trpF, GTP => THF (module M00840, partly present)
Step 1: GTP => 2,5-Diamino-6-(5-phospho-D-ribosylamino)pyrimidin-4(3H)-one. Reaction R00425 (ribA1, ribBA), as in step 1 of module M00125.
Step 2: 2,5-Diamino-6-(5-phospho-D-ribosylamino)pyrimidin-4(3H)-one => Dihydroneopterin phosphate. Reaction R11072. No gene is listed for this step.
Step 3: Dihydroneopterin phosphate => 7,8-Dihydroneopterin. Reaction R04621. No gene is listed for this step.
Step 4: 7,8-Dihydroneopterin => 6-(Hydroxymethyl)-7,8-dihydropterin. 7,8-Dihydroneopterin <=> Glycolaldehyde + 6-(Hydroxymethyl)-7,8-dihydropterin (R03504, EC 4.1.2.25). Catalysed by 7,8-dihydroneopterin aldolase/epimerase/oxygenase: folB (MSTO_44160).
Step 5: 6-(Hydroxymethyl)-7,8-dihydropterin => 6-Hydroxymethyl-7,8-dihydropterin diphosphate. ATP + 6-(Hydroxymethyl)-7,8-dihydropterin <=> AMP + 6-Hydroxymethyl-7,8-dihydropterin diphosphate (R03503, EC 2.7.6.3). Catalysed by 2-amino-4-hydroxy-6-hydroxymethyldihydropteridine diphosphokinase: folK (MSTO_44170).
Step 6: From the product of step 4: 6-(Hydroxymethyl)-7,8-dihydropterin => Dihydropteroate. 6-(Hydroxymethyl)-7,8-dihydropterin + 4-Aminobenzoate <=> Dihydropteroate + H2O (R03066, EC 2.5.1.15). Catalysed by dihydropteroate synthase: folP1 (MSTO_44150).
Step 7: From the product of step 5: 6-Hydroxymethyl-7,8-dihydropterin diphosphate => Dihydropteroate. 6-Hydroxymethyl-7,8-dihydropterin diphosphate + 4-Aminobenzoate <=> Diphosphate + Dihydropteroate (R03067, EC 2.5.1.15). Catalysed by dihydropteroate synthase: folP1.
Step 8: Dihydropteroate => Dihydrofolate. ATP + Dihydropteroate + L-Glutamate <=> ADP + Orthophosphate + Dihydrofolate (R02237, EC 6.3.2.12, 6.3.2.17). Catalysed by dihydrofolate synthase / folylpolyglutamate synthase: folC (MSTO_56520).
Step 9: Dihydrofolate <=> Tetrahydrofolate. Tetrahydrofolate + NAD+ <=> Dihydrofolate + NADH + H+ (R00936, EC 1.5.1.3). Catalysed by dihydrofolate reductase: folA (MSTO_16290). Alternatively: Tetrahydrofolate + NADP+ <=> Dihydrofolate + NADPH + H+ (R00939, EC 1.5.1.3). Catalysed by dihydrofolate reductase: folA.

## De novo pyrimidine biosynthesis, glutamine (+ PRPP) => UMP (module M00051, partly present)
Step 1: L-Glutamine => Carbamoyl phosphate. 2 ATP + L-Glutamine + HCO3- + H2O <=> 2 ADP + Orthophosphate + L-Glutamate + Carbamoyl phosphate (R00575, EC 6.3.5.5). Catalysed by carbamoyl-phosphate synthase large subunit: carB (MSTO_13130); carbamoyl-phosphate synthase small subunit: carA (MSTO_13140).
Step 2: Carbamoyl phosphate => N-Carbamoyl-L-aspartate. Carbamoyl phosphate + L-Aspartate <=> Orthophosphate + N-Carbamoyl-L-aspartate (R01397, EC 2.1.3.2). Catalysed by aspartate carbamoyltransferase catalytic subunit: pyrB (MSTO_13170).
Step 3: N-Carbamoyl-L-aspartate => (S)-Dihydroorotate. (S)-Dihydroorotate + H2O <=> N-Carbamoyl-L-aspartate (R01993, EC 3.5.2.3). Catalysed by dihydroorotase: pyrC (MSTO_13160).
Step 4: (S)-Dihydroorotate => Orotate. (S)-Dihydroorotate + Quinone <=> Orotate + Hydroquinone (R01868, EC 1.3.5.2). Catalysed by dihydroorotate dehydrogenase: pyrD (MSTO_02660).
Step 5: Orotate + 5-Phospho-alpha-D-ribose 1-diphosphate => Orotidine 5'-phosphate. Orotidine 5'-phosphate + Diphosphate <=> Orotate + 5-Phospho-alpha-D-ribose 1-diphosphate (R01870, EC 2.4.2.10). Catalysed by orotate phosphoribosyltransferase: pyrE (MSTO_33150).
Step 6: Orotidine 5'-phosphate => UMP. Orotidine 5'-phosphate <=> UMP + CO2 (R00965, EC 4.1.1.23). Catalysed by orotidine-5'-phosphate decarboxylase: pyrF (MSTO_13120).

## Thiamine biosynthesis, prokaryotes, AIR (+ DXP/glycine) => TMP/TPP (module M00895, partly present)
Step 1: Sulfur-carrier protein => Adenylyl-[sulfur-carrier protein]. Reaction R07459. No gene is listed for this step.
Step 2: Adenylyl-[sulfur-carrier protein] => Thiocarboxy-[sulfur-carrier protein]. Reaction R07461. No gene is listed for this step.
Step 3: New starting compound: Glycine => Iminoglycine. Glycine + Oxygen <=> Iminoglycine + Hydrogen peroxide (R07463, EC 1.4.3.19). Catalysed by glycine oxidase: thiO (MSTO_32580).
Step 4: 1-Deoxy-D-xylulose 5-phosphate + Iminoglycine + Thiocarboxy-[sulfur-carrier protein] => 2-[(2R,5Z)-2-Carboxy-4-methylthiazol-5(2H)-ylidene]ethyl phosphate. 1-Deoxy-D-xylulose 5-phosphate + Iminoglycine + Thiocarboxy-[sulfur-carrier protein] <=> 2-[(2R,5Z)-2-Carboxy-4-methylthiazol-5(2H)-ylidene]ethyl phosphate + Sulfur-carrier protein + 2 H2O (R10247, EC 2.8.1.10). Catalysed by thiazole synthase: thiG (MSTO_32560).
Step 5: 2-[(2R,5Z)-2-Carboxy-4-methylthiazol-5(2H)-ylidene]ethyl phosphate => 2-(2-Carboxy-4-methylthiazol-5-yl)ethyl phosphate. Reaction R09977. No gene is listed for this step.
Step 6: New starting compound: Aminoimidazole ribotide => 4-Amino-2-methyl-5-(phosphooxymethyl)pyrimidine. Aminoimidazole ribotide + S-Adenosyl-L-methionine <=> 4-Amino-2-methyl-5-(phosphooxymethyl)pyrimidine + 5'-Deoxyadenosine + L-Methionine + Formate + CO (R03472, EC 4.1.99.17). Catalysed by phosphomethylpyrimidine synthase: thiC (MSTO_32390).
Step 7: 4-Amino-2-methyl-5-(phosphooxymethyl)pyrimidine => 4-Amino-5-hydroxymethyl-2-methylpyrimidine diphosphate. ATP + 4-Amino-2-methyl-5-(phosphooxymethyl)pyrimidine <=> ADP + 4-Amino-5-hydroxymethyl-2-methylpyrimidine diphosphate (R04509, EC 2.7.4.7). Catalysed by hydroxymethylpyrimidine/phosphomethylpyrimidine kinase: thiD (MSTO_32400).
Step 8: 4-Amino-5-hydroxymethyl-2-methylpyrimidine diphosphate + 2-(2-Carboxy-4-methylthiazol-5-yl)ethyl phosphate => Thiamin monophosphate. 4-Amino-5-hydroxymethyl-2-methylpyrimidine diphosphate + 2-(2-Carboxy-4-methylthiazol-5-yl)ethyl phosphate <=> Thiamin monophosphate + Diphosphate + CO2 (R10712, EC 2.5.1.3). Catalysed by thiamine-phosphate pyrophosphorylase: thiE (MSTO_32590).
Step 9: Thiamin monophosphate => Thiamin diphosphate. ATP + Thiamin monophosphate <=> ADP + Thiamin diphosphate (R00617, EC 2.7.4.16). Catalysed by thiamine-monophosphate kinase: thiL (MSTO_18770).

## Molybdenum cofactor biosynthesis, GTP => molybdenum cofactor (module M00880, partly present)
Step 1: GTP => (8S)-3',8-Cyclo-7,8-dihydroguanosine 5'-triphosphate. GTP + S-Adenosyl-L-methionine + Reduced acceptor <=> (8S)-3',8-Cyclo-7,8-dihydroguanosine 5'-triphosphate + 5'-Deoxyadenosine + L-Methionine + Acceptor (R09394, EC 4.1.99.22). Catalysed by GTP 3',8-cyclase: moaA2 (MSTO_48540).
Step 2: (8S)-3',8-Cyclo-7,8-dihydroguanosine 5'-triphosphate => Precursor Z. (8S)-3',8-Cyclo-7,8-dihydroguanosine 5'-triphosphate + H2O <=> Precursor Z + Diphosphate (R11372, EC 4.6.1.17). Catalysed by cyclic pyranopterin monophosphate synthase: moaC2 (MSTO_48480).
Step 3: Precursor Z => Molybdopterin. Precursor Z + 2 Thiocarboxy-[sulfur-carrier protein] <=> Molybdopterin + 2 Sulfur-carrier protein (R09395, EC 2.8.1.12). Catalysed by molybdopterin synthase catalytic subunit: moaE2 (MSTO_48500).
Step 4: Molybdopterin => Adenylated molybdopterin. Reaction R09726. No gene is listed for this step.
Step 5: Adenylated molybdopterin => Molybdoenzyme molybdenum cofactor. Adenylated molybdopterin + Molybdate <=> Molybdoenzyme molybdenum cofactor + AMP + H2O (R09735, EC 2.10.1.1). Catalysed by molybdopterin molybdotransferase: moeA2 (MSTO_32150), moeA1 (MSTO_49880).

## C1-unit interconversion, prokaryotes (module M00140, partly present)
Step 1: Tetrahydrofolate => 5,10-Methylenetetrahydrofolate. 5,10-Methylenetetrahydrofolate + Glycine + H2O <=> Tetrahydrofolate + L-Serine (R00945, EC 2.1.2.1). Catalysed by glycine hydroxymethyltransferase: glyA (MSTO_24100), glyA1 (MSTO_51320).
Step 2: 5,10-Methylenetetrahydrofolate <=> 5,10-Methenyltetrahydrofolate. 5,10-Methylenetetrahydrofolate + NADP+ <=> 5,10-Methenyltetrahydrofolate + NADPH (R01220, EC 1.5.1.5). Catalysed by methylenetetrahydrofolate dehydrogenase (NADP+) / methenyltetrahydrofolate cyclohydrolase: folD (MSTO_27040).
Step 3: 5,10-Methenyltetrahydrofolate <=> 10-Formyltetrahydrofolate. 5,10-Methenyltetrahydrofolate + H2O <=> 10-Formyltetrahydrofolate + H+ (R01655, EC 3.5.4.9). Catalysed by methylenetetrahydrofolate dehydrogenase (NADP+) / methenyltetrahydrofolate cyclohydrolase: folD.
Step 4: 10-Formyltetrahydrofolate => Tetrahydrofolate. Reaction R00943. No gene is listed for this step.

## Further reactions
* Cobalt-sirohydrochlorin => Cobalt-factor III. Cobalt-sirohydrochlorin + S-Adenosyl-L-methionine <=> Cobalt-factor III + S-Adenosyl-L-homocysteine (R05808, EC 2.1.1.151). Catalysed by precorrin-2 C20-methyltransferase / precorrin-3B C17-methyltransferase: cobIJ.
* Cobalt-precorrin 4 => Cobalt-precorrin 5A. Cobalt-precorrin 4 + S-Adenosyl-L-methionine <=> Cobalt-precorrin 5A + S-Adenosyl-L-homocysteine (R05810, EC 2.1.1.271). Catalysed by precorrin-4/cobalt-precorrin-4 C11-methyltransferase: cobM.
* Cobalt-precorrin 6 => Cobalt-dihydro-precorrin 6. Cobalt-precorrin 6 + NADH + H+ <=> Cobalt-dihydro-precorrin 6 + NAD+ (R05812, EC 1.3.1.106). Catalysed by precorrin-6A/cobalt-precorrin-6A reductase: cobK.
* Cobalt-dihydro-precorrin 6 => Cobalt-precorrin 7. Cobalt-dihydro-precorrin 6 + S-Adenosyl-L-methionine <=> Cobalt-precorrin 7 + S-Adenosyl-L-homocysteine + CO2 (R07774, EC 2.1.1.196). Catalysed by precorrin-6B C5,15-methyltransferase / cobalt-precorrin-6B C5,C15-methyltransferase: cobL.
* Cobalt-precorrin 7 => Cobalt-precorrin 8. Cobalt-precorrin 7 + S-Adenosyl-L-methionine <=> Cobalt-precorrin 8 + S-Adenosyl-L-homocysteine (R07775, EC 2.1.1.289). Catalysed by precorrin-6B C5,15-methyltransferase / cobalt-precorrin-6B C5,C15-methyltransferase: cobL.
* Cobalt-precorrin 8 <=> Cobyrinate (R05814, EC 5.4.99.60). Catalysed by precorrin-8X/cobalt-precorrin-8 methylmutase: cobH.
* Cobyrinate => Cob(II)yrinate a,c diamide. Cobyrinate + 2 L-Glutamine + 2 ATP + 2 H2O <=> Cob(II)yrinate a,c diamide + 2 L-Glutamate + 2 ADP + 2 Orthophosphate (R05815, EC 6.3.5.11). Catalysed by cobyrinic acid a,c-diamide synthase: cobB_1.
* Malonyl-[acp] methyl ester => 3-Ketoglutaryl-[acp] methyl ester. Malonyl-[acp] methyl ester + Malonyl-[acyl-carrier protein] <=> 3-Ketoglutaryl-[acp] methyl ester + CO2 + Acyl-carrier protein (R10115, EC 2.3.1.179). Catalysed by 3-oxoacyl-[acyl-carrier-protein] synthase II: MSTO_18330.
* 3-Ketoglutaryl-[acp] methyl ester => 3-Hydroxyglutaryl-[acp] methyl ester. 3-Ketoglutaryl-[acp] methyl ester + NADPH + H+ <=> 3-Hydroxyglutaryl-[acp] methyl ester + NADP+ (R10116, EC 1.1.1.100). Catalysed by 3-oxoacyl-[acyl-carrier protein] reductase: MSTO_00440, MSTO_03460, MSTO_07590, MSTO_08610, MSTO_21940, MSTO_21990, MSTO_25220, fabG4 (MSTO_34530), MSTO_37790, MSTO_44770, MSTO_48400, MSTO_53960, fabG2 (MSTO_54760), MSTO_54920, fabG_5 (MSTO_59530).
* Glutaryl-[acp] methyl ester => 3-Ketopimeloyl-[acp] methyl ester. Glutaryl-[acp] methyl ester + Malonyl-[acyl-carrier protein] <=> 3-Ketopimeloyl-[acp] methyl ester + CO2 + Acyl-carrier protein (R10119, EC 2.3.1.179). Catalysed by 3-oxoacyl-[acyl-carrier-protein] synthase II: MSTO_18330.
* 3-Ketopimeloyl-[acp] methyl ester => 3-Hydroxypimeloyl-[acp] methyl ester. 3-Ketopimeloyl-[acp] methyl ester + NADPH + H+ <=> 3-Hydroxypimeloyl-[acp] methyl ester + NADP+ (R10120, EC 1.1.1.100). Catalysed by 3-oxoacyl-[acyl-carrier protein] reductase: MSTO_00440, MSTO_03460, MSTO_07590, MSTO_08610, MSTO_21940, MSTO_21990, MSTO_25220, fabG4, MSTO_37790, MSTO_44770, MSTO_48400, MSTO_53960, fabG2, MSTO_54920, fabG_5.
* 2-Methoxy-6-all-trans-polyprenyl-1,4-benzoquinol => 5-Methoxy-2-methyl-3-(all-trans-polyprenyl)benzene-1,4-diol. S-Adenosyl-L-methionine + 2-Methoxy-6-all-trans-polyprenyl-1,4-benzoquinol <=> S-Adenosyl-L-homocysteine + 5-Methoxy-2-methyl-3-(all-trans-polyprenyl)benzene-1,4-diol (R09737, EC 2.1.1.201). Catalysed by demethylmenaquinone methyltransferase / 2-methoxy-6-polyprenyl-1,4-benzoquinol methylase: menG.
* D-Fructose 6-phosphate => D-Mannose 6-phosphate. D-Mannose 6-phosphate <=> D-Fructose 6-phosphate (R00772, EC 5.3.1.8). Catalysed by mannose-6-phosphate isomerase: manA (MSTO_25720).
* D-Mannose 1-phosphate => GDP-mannose. GTP + D-Mannose 1-phosphate <=> Diphosphate + GDP-mannose (R00885, EC 2.7.7.13). Catalysed by mannose-1-phosphate guanylyltransferase: rmlA2 (MSTO_25830).
* D-Glucose 1-phosphate => UDP-glucose. UTP + D-Glucose 1-phosphate <=> Diphosphate + UDP-glucose (R00289, EC 2.7.7.9). Catalysed by UTP--glucose-1-phosphate uridylyltransferase: galU (MSTO_49870).
* UDP-glucose => UDP-glucuronate. UDP-glucose + H2O + 2 NAD+ <=> UDP-glucuronate + 2 NADH + 2 H+ (R00286, EC 1.1.1.22). Catalysed by UDPglucose 6-dehydrogenase: udgA (MSTO_33560).
* L-Gulonate => L-Gulono-1,4-lactone. L-Gulono-1,4-lactone + H2O <=> L-Gulonate (R02933, EC 3.1.1.17). Catalysed by gluconolactonase: MSTO_21730, MSTO_22180.
* 2-Oxo-3-hydroxy-4-phosphobutanoate <=> O-Phospho-4-hydroxy-L-threonine. O-Phospho-4-hydroxy-L-threonine + 2-Oxoglutarate <=> 2-Oxo-3-hydroxy-4-phosphobutanoate + L-Glutamate (R05085, EC 2.6.1.52). Catalysed by phosphoserine aminotransferase: serC (MSTO_48690).
* Pyridoxine phosphate => Pyridoxal phosphate. Pyridoxine phosphate + Oxygen <=> Hydrogen peroxide + Pyridoxal phosphate (R00278, EC 1.4.3.5). Catalysed by pyridoxamine 5'-phosphate oxidase: pdxH (MSTO_48740).
* (2S)-2-Phospholactate => (2S)-Lactyl-2-diphospho-5'-guanosine. (2S)-2-Phospholactate + GTP <=> (2S)-Lactyl-2-diphospho-5'-guanosine + Diphosphate (R09397, EC 2.7.7.68). Catalysed by 2-phospho-L-lactate/phosphoenolpyruvate guanylyltransferase: cofC (MSTO_18810).
* (2S)-Lactyl-2-diphospho-5'-guanosine + 7,8-Didemethyl-8-hydroxy-5-deazariboflavin => Coenzyme F420-0. 7,8-Didemethyl-8-hydroxy-5-deazariboflavin + (2S)-Lactyl-2-diphospho-5'-guanosine <=> Coenzyme F420-0 + GMP (R09398, EC 2.7.8.28). Catalysed by LPPG:FO 2-phospho-L-lactate transferase: cofD (MSTO_25780).
* 3-Aminopropanal => beta-Alanine. 3-Aminopropanal + NAD+ + H2O <=> beta-Alanine + NADH + H+ (R00904, EC 1.2.1.3). Catalysed by aldehyde dehydrogenase (NAD+): MSTO_23690, MSTO_23700, MSTO_34860, MSTO_36180, MSTO_36990, aldA (MSTO_45860), MSTO_52000, MSTO_52540, MSTO_55610, MSTO_59730.
* 8-Amino-7-(carboxyamino)nonanoate => Dethiobiotin. 8-Amino-7-(carboxyamino)nonanoate + ATP <=> Dethiobiotin + ADP + Orthophosphate (R12934, EC 6.3.3.3). Catalysed by dethiobiotin synthetase: bioD.
* L-Glutamate => gamma-L-Glutamyl-L-cysteine. ATP + L-Glutamate + L-Cysteine <=> ADP + Orthophosphate + gamma-L-Glutamyl-L-cysteine (R00894, EC 6.3.2.2). Catalysed by glutamate---cysteine ligase: egtA (MSTO_42910).
* D-Ribose 5-phosphate + D-Glyceraldehyde 3-phosphate + L-Glutamine => Pyridoxal phosphate. D-Ribose 5-phosphate + D-Glyceraldehyde 3-phosphate + L-Glutamine <=> Pyridoxal phosphate + L-Glutamate + 3 H2O + Orthophosphate (R10089, EC 4.3.3.6). Catalysed by pyridoxal 5'-phosphate synthase pdxS subunit: pdxS (MSTO_14410); pyridoxal 5'-phosphate synthase pdxT subunit: pdxT (MSTO_14390).
* Chorismate => 4-Amino-4-deoxychorismate. Chorismate + L-Glutamine <=> 4-Amino-4-deoxychorismate + L-Glutamate (R01716, EC 2.6.1.85). Catalysed by para-aminobenzoate synthetase component II: pabA (MSTO_39510); para-aminobenzoate synthetase component I: MSTO_50260.
* 4-Amino-4-deoxychorismate => 4-Aminobenzoate. 4-Amino-4-deoxychorismate <=> 4-Aminobenzoate + Pyruvate (R05553, EC 4.1.3.38). Catalysed by 4-amino-4-deoxychorismate lyase: MSTO_46440.
* Phylloquinone => Phylloquinol. Phylloquinone + NADH + H+ <=> Phylloquinol + NAD+ (R03816, EC 1.6.5.2). Catalysed by NAD(P)H dehydrogenase (quinone): wrbA (MSTO_18950); NAD(P)H dehydrogenase (quinone): MSTO_27350.
* Heme => Heme O. Heme + H2O + trans,trans-Farnesyl diphosphate <=> Heme O + Diphosphate (R07411, EC 2.5.1.141). Catalysed by heme o synthase: ctaB (MSTO_12580).
* Heme O => Heme A. Heme O + H2O + 2 Acceptor <=> Heme A + 2 Reduced acceptor (R07412, EC 1.17.99.9). Catalysed by heme a synthase: MSTO_12540.
* GTP => 7,8-Dihydroneopterin 3'-triphosphate. GTP + H2O <=> 7,8-Dihydroneopterin 3'-triphosphate + Formate (R00424, EC 3.5.4.16). Catalysed by GTP cyclohydrolase IA: folE (MSTO_44140).
* 4-Methyl-5-(2-phosphooxyethyl)thiazole + 4-Amino-5-hydroxymethyl-2-methylpyrimidine diphosphate => Thiamin monophosphate. 4-Amino-5-hydroxymethyl-2-methylpyrimidine diphosphate + 4-Methyl-5-(2-phosphooxyethyl)thiazole <=> Diphosphate + Thiamin monophosphate (R03223, EC 2.5.1.3). Catalysed by thiamine-phosphate pyrophosphorylase: thiE.
* Menaquinone => Menaquinol. Menaquinone + H+ + NADH <=> Menaquinol + NAD+ (R02964, EC 1.6.5.2). Catalysed by NAD(P)H dehydrogenase (quinone): wrbA; NAD(P)H dehydrogenase (quinone): MSTO_27350.
* NAD+ => NADP+. ATP + NAD+ <=> ADP + NADP+ (R00104, EC 2.7.1.23). Catalysed by NAD+ kinase: ppnK (MSTO_10070).
* 6-Hydroxymethyl-7,8-dihydropterin diphosphate => N-[(7,8-Dihydropterin-6-yl)methyl]-4-(beta-D-ribofuranosyl)aniline 5'-phosphate. 6-Hydroxymethyl-7,8-dihydropterin diphosphate + 4-(beta-D-Ribofuranosyl)aniline 5'-phosphate <=> N-[(7,8-Dihydropterin-6-yl)methyl]-4-(beta-D-ribofuranosyl)aniline 5'-phosphate + Diphosphate (R10339, EC 2.5.1.105). Catalysed by 7,8-dihydropterin-6-yl-methyl-4-(beta-D-ribofuranosyl)aminobenzene 5'-phosphate synthase: MSTO_05470.
* Dihydrofolate <=> Folate. Dihydrofolate + NAD+ <=> Folate + NADH + H+ (R02235, EC 1.5.1.3). Catalysed by dihydrofolate reductase: folA.
* Folate => Tetrahydrofolate. Tetrahydrofolate + 2 NAD+ <=> Folate + 2 NADH + 2 H+ (R00937, EC 1.5.1.3). Catalysed by dihydrofolate reductase: folA.
* Tetrahydrofolate <=> THF-L-glutamate. ATP + Tetrahydrofolate + L-Glutamate <=> ADP + Orthophosphate + THF-L-glutamate (R00942, EC 6.3.2.17). Catalysed by dihydrofolate synthase / folylpolyglutamate synthase: folC.
* Folate => Tetrahydrofolate. Tetrahydrofolate + 2 NADP+ <=> Folate + 2 NADPH + 2 H+ (R00940, EC 1.5.1.3). Catalysed by dihydrofolate reductase: folA.
* Dihydrofolate <=> Folate. Dihydrofolate + NADP+ <=> Folate + NADPH + H+ (R02236, EC 1.5.1.3). Catalysed by dihydrofolate reductase: folA.
* UDP-glucuronate <=> UDP-D-galacturonate (R01385, EC 5.1.3.6). Catalysed by UDP-glucuronate 4-epimerase: MSTO_05910.
* 4-Amino-5-hydroxymethyl-2-methylpyrimidine => 4-Amino-2-methyl-5-(phosphooxymethyl)pyrimidine. ATP + 4-Amino-5-hydroxymethyl-2-methylpyrimidine <=> ADP + 4-Amino-2-methyl-5-(phosphooxymethyl)pyrimidine (R03471, EC 2.7.1.49). Catalysed by hydroxymethylpyrimidine/phosphomethylpyrimidine kinase: thiD.
* Enzyme N6-(dihydrolipoyl)lysine <=> Enzyme N6-(lipoyl)lysine. Enzyme N6-(dihydrolipoyl)lysine + NAD+ <=> Enzyme N6-(lipoyl)lysine + NADH + H+ (R07618, EC 1.8.1.4). Catalysed by dihydrolipoyl dehydrogenase: lpd (MSTO_31820).
* L-Methionine => S-Adenosyl-L-methionine. Orthophosphate + Diphosphate + S-Adenosyl-L-methionine <=> ATP + L-Methionine + H2O (R00177, EC 2.5.1.6). Catalysed by S-adenosylmethionine synthetase: metK (MSTO_13070).
* Nicotinamide => Nicotinate. Nicotinamide + H2O <=> Nicotinate + Ammonia (R01268, EC 3.5.1.19). Catalysed by nicotinamidase/pyrazinamidase: pncA (MSTO_03820).
* Nicotinate => Nicotinate D-ribonucleotide. Nicotinate D-ribonucleotide + Diphosphate + ADP + Orthophosphate <=> Nicotinate + 5-Phospho-alpha-D-ribose 1-diphosphate + ATP + H2O + H+ (R01724, EC 6.3.4.21). Catalysed by nicotinate phosphoribosyltransferase: pncB1 (MSTO_54530).
* Cob(I)alamin => Cobamide coenzyme. ATP + Cob(I)alamin <=> Triphosphate + Cobamide coenzyme (R01492, EC 2.5.1.17). Catalysed by cob(I)alamin adenosyltransferase: MSTO_54330; cob(I)alamin adenosyltransferase: cobO.
* L-Cysteine => [Enzyme]-S-sulfanylcysteine. [Enzyme]-cysteine + L-Cysteine <=> [Enzyme]-S-sulfanylcysteine + L-Alanine (R07460, EC 2.8.1.7). Catalysed by cysteine desulfurase: MSTO_19230, MSTO_36490.
* Reduced FMN => Dimethylbenzimidazole. Reduced FMN + Oxygen <=> Dimethylbenzimidazole + D-Erythrose 4-phosphate + H2O (R09083, EC 1.13.11.79). Catalysed by 5,6-dimethylbenzimidazole synthase: bluB (MSTO_33960).
* 7,8-Dihydrobiopterin => Tetrahydrobiopterin. Tetrahydrobiopterin + NADP+ <=> 7,8-Dihydrobiopterin + NADPH + H+ (R11765, EC 1.5.1.3). Catalysed by dihydrofolate reductase: folA.
* THF-polyglutamate <=> THF-polyglutamate. ATP + THF-polyglutamate(n) + L-Glutamate <=> ADP + Orthophosphate + THF-polyglutamate(n+1) (R04241, EC 6.3.2.17). Catalysed by dihydrofolate synthase / folylpolyglutamate synthase: folC.

## Modules complete in this genome
* Adenine ribonucleotide biosynthesis, IMP => ADP,ATP (M00049)
* Pyrimidine ribonucleotide biosynthesis, UMP => UDP/UTP,CDP/CTP (M00052)
* NAD biosynthesis, aspartate => quinolinate => NAD (M00115)
* Pantothenate biosynthesis, valine/L-aspartate => pantothenate (M00119)
* Coenzyme A biosynthesis, pantothenate => CoA (M00120)
* Cobalamin biosynthesis, cobyrinate a,c-diamide => cobalamin (M00122)
* Biotin biosynthesis, pimeloyl-ACP/CoA => biotin (M00123)
* Siroheme biosynthesis, glutamyl-tRNA => siroheme (M00846)
* Lipoic acid biosynthesis, plants and bacteria, octanoyl-ACP => dihydrolipoyl-E2/H (M00881)
* Heme biosynthesis, bacteria, glutamyl-tRNA => coproporphyrin III => heme (M00926)
* Pyridoxal phosphate biosynthesis, R5P + glyceraldehyde-3P + glutamine => pyridoxal-P (M00916)
